AGORA2 Bacillus mycoides VDM022: Transport, extracellular (part 2 of 2)
Organism: Bacillus mycoides VDM022
183 reactions and 256 genes.

89. Glycyl-L-glutamate transport via ABC system
   ATP [cytosol] + Glycyl-L-glutamate [extracellular space] + H2O [cytosol] => ADP [cytosol] + Glycyl-L-glutamate [cytosol] + H+ [cytosol] + phosphate [cytosol]
   Genes: (IKM_RS22120 or IKM_RS27205 or IKM_RS20820 or IKM_RS27405) or (IKM_RS27415 or IKM_RS20830 or IKM_RS15710 or IKM_RS16205 or IKM_RS29920 or IKM_RS27215 or IKM_RS22130 or IKM_RS22610) or (IKM_RS27410 or IKM_RS22125 or IKM_RS20825 or IKM_RS27210) or (IKM_RS09860 or IKM_RS22140 or IKM_RS27225 or IKM_RS13205 or IKM_RS17955 or IKM_RS22420 or IKM_RS20840 or IKM_RS20810 or IKM_RS13385 or IKM_RS27400 or IKM_RS09870 or IKM_RS27370 or IKM_RS09865 or IKM_RS27230 or IKM_RS17200 or IKM_RS27375)

90. Transport of Glycylleucine by the Apical Pept1 Amino Acid Transporters
   Glycylleucine [extracellular space] + H+ [extracellular space] => Glycylleucine [cytosol] + H+ [cytosol]
   Genes: (IKM_RS27405 or IKM_RS27205 or IKM_RS22120 or IKM_RS20820) or (IKM_RS27215 or IKM_RS29920 or IKM_RS27415 or IKM_RS16205 or IKM_RS15710 or IKM_RS20830 or IKM_RS22130 or IKM_RS22610) or (IKM_RS27210 or IKM_RS20825 or IKM_RS22125 or IKM_RS27410) or (IKM_RS20810 or IKM_RS13385 or IKM_RS20840 or IKM_RS22420 or IKM_RS22140 or IKM_RS17955 or IKM_RS13205 or IKM_RS27225 or IKM_RS09860 or IKM_RS27375 or IKM_RS09865 or IKM_RS27370 or IKM_RS17200 or IKM_RS27230 or IKM_RS09870 or IKM_RS27400)

91. Glycyl-L-methionine transport via ABC system
   ATP [cytosol] + Glycyl-L-methionine [extracellular space] + H2O [cytosol] => ADP [cytosol] + Glycyl-L-methionine [cytosol] + H+ [cytosol] + phosphate [cytosol]
   Genes: (IKM_RS22120 or IKM_RS27205 or IKM_RS20820 or IKM_RS27405) or (IKM_RS22130 or IKM_RS22610 or IKM_RS29920 or IKM_RS27215 or IKM_RS27415 or IKM_RS20830 or IKM_RS15710 or IKM_RS16205) or (IKM_RS27410 or IKM_RS22125 or IKM_RS20825 or IKM_RS27210) or (IKM_RS27370 or IKM_RS09865 or IKM_RS17200 or IKM_RS27230 or IKM_RS27375 or IKM_RS27400 or IKM_RS09870 or IKM_RS22420 or IKM_RS20840 or IKM_RS20810 or IKM_RS13385 or IKM_RS09860 or IKM_RS22140 or IKM_RS13205 or IKM_RS17955 or IKM_RS27225)

92. Glycyl-L-phenylalanine transport via ABC system
   ATP [cytosol] + Glycylphenylalanine [extracellular space] + H2O [cytosol] => ADP [cytosol] + Glycylphenylalanine [cytosol] + H+ [cytosol] + phosphate [cytosol]
   Genes: (IKM_RS22120 or IKM_RS27205 or IKM_RS20820 or IKM_RS27405) or (IKM_RS22610 or IKM_RS22130 or IKM_RS29920 or IKM_RS27215 or IKM_RS16205 or IKM_RS15710 or IKM_RS20830 or IKM_RS27415) or (IKM_RS27210 or IKM_RS20825 or IKM_RS22125 or IKM_RS27410) or (IKM_RS22140 or IKM_RS13205 or IKM_RS17955 or IKM_RS27225 or IKM_RS09860 or IKM_RS20810 or IKM_RS13385 or IKM_RS20840 or IKM_RS22420 or IKM_RS09870 or IKM_RS27400 or IKM_RS27375 or IKM_RS27370 or IKM_RS09865 or IKM_RS17200 or IKM_RS27230)

93. Glycyl-L-proline transport via ABC system
   ATP [cytosol] + Glycylproline [extracellular space] + H2O [cytosol] => ADP [cytosol] + Glycylproline [cytosol] + H+ [cytosol] + phosphate [cytosol]
   Genes: (IKM_RS20820 or IKM_RS22120 or IKM_RS27205 or IKM_RS27405) or (IKM_RS29920 or IKM_RS27215 or IKM_RS27415 or IKM_RS15710 or IKM_RS16205 or IKM_RS20830 or IKM_RS22130 or IKM_RS22610) or (IKM_RS27410 or IKM_RS22125 or IKM_RS20825 or IKM_RS27210) or (IKM_RS17200 or IKM_RS27230 or IKM_RS27370 or IKM_RS09865 or IKM_RS27375 or IKM_RS27400 or IKM_RS09870 or IKM_RS22420 or IKM_RS20840 or IKM_RS13385 or IKM_RS20810 or IKM_RS09860 or IKM_RS17955 or IKM_RS13205 or IKM_RS27225 or IKM_RS22140)

94. Glycyl-L-tyrosine transport via ABC system
   ATP [cytosol] + Glycyl-L-tyrosine [extracellular space] + H2O [cytosol] => ADP [cytosol] + Glycyl-L-tyrosine [cytosol] + H+ [cytosol] + phosphate [cytosol]
   Genes: (IKM_RS27205 or IKM_RS22120 or IKM_RS20820 or IKM_RS27405) or (IKM_RS27215 or IKM_RS29920 or IKM_RS16205 or IKM_RS15710 or IKM_RS20830 or IKM_RS27415 or IKM_RS22610 or IKM_RS22130) or (IKM_RS27210 or IKM_RS20825 or IKM_RS22125 or IKM_RS27410) or (IKM_RS13385 or IKM_RS20810 or IKM_RS22420 or IKM_RS20840 or IKM_RS17955 or IKM_RS13205 or IKM_RS27225 or IKM_RS22140 or IKM_RS09860 or IKM_RS27375 or IKM_RS17200 or IKM_RS27230 or IKM_RS27370 or IKM_RS09865 or IKM_RS09870 or IKM_RS27400)

95. Glycine Reversible Transport via Proton Symport
   Glycine [extracellular space] + H+ [extracellular space] <=> Glycine [cytosol] + H+ [cytosol]
   Genes: 1053247.3.5193_7.peg

96. H2O Transport via Diffusion
   H2O [extracellular space] <=> H2O [cytosol]

97. h2s transport (diffusion)
   Hydrogen sulfide [extracellular space] <=> Hydrogen sulfide [cytosol]

98. Heme transport via ABC system, EC 3.6.3.41
   ATP [cytosol] + H2O [cytosol] + Protoheme [extracellular space] => ADP [cytosol] + H+ [cytosol] + Protoheme [cytosol] + phosphate [cytosol]

99. Mercury (Hg+2) ABC transporter
   ATP [cytosol] + H2O [cytosol] + Hg2+ [cytosol] => ADP [cytosol] + H+ [cytosol] + Hg2+ [extracellular space] + phosphate [cytosol]
   Genes: IKM_RS09175 or IKM_RS23895

100. L-histidine reversible transport via proton symport
   H+ [extracellular space] + L-histidine [extracellular space] <=> H+ [cytosol] + L-histidine [cytosol]

101. Hypoxanthine Transport
   Hypoxanthine [extracellular space] <=> Hypoxanthine [cytosol]
   Genes: IKM_RS25100 or IKM_RS22945

102. L-isoleucine transport via ABC system
   ATP [cytosol] + H2O [cytosol] + L-isoleucine [extracellular space] => ADP [cytosol] + H+ [cytosol] + L-isoleucine [cytosol] + phosphate [cytosol]
   Genes: 1053247.3.3668_26.peg or 1053247.3.3669_23.peg or 1053247.3.3670_24.peg or 1053247.3.3671_25.peg or 1053247.3.3672_22.peg

103. L-isoleucine reversible transport via proton symport
   H+ [extracellular space] + L-isoleucine [extracellular space] <=> H+ [cytosol] + L-isoleucine [cytosol]
   Genes: IKM_RS17085 or IKM_RS17765 or IKM_RS22605 or IKM_RS05065 or IKM_RS19580 or IKM_RS25080

104. Transport of L-Isoleucine  via Sodium Symport
   L-isoleucine [extracellular space] + Sodium [extracellular space] => L-isoleucine [cytosol] + Sodium [cytosol]
   Genes: 1053247.3.1034_27.peg or 1053247.3.3552_27.peg or 1053247.3.3693_27.peg or 1053247.3.4092_27.peg or 1053247.3.4722_27.peg or 1053247.3.5190_27.peg

105. Isoniazid permease
   Isoniazid [extracellular space] <=> Isoniazid [cytosol]

106. L-leucine transport via ABC system
   ATP [cytosol] + H2O [cytosol] + L-leucine [extracellular space] => ADP [cytosol] + H+ [cytosol] + L-leucine [cytosol] + phosphate [cytosol]
   Genes: 1053247.3.3668_26.peg or 1053247.3.3669_23.peg or 1053247.3.3670_24.peg or 1053247.3.3671_25.peg or 1053247.3.3672_22.peg

107. L-leucine reversible transport via proton symport
   H+ [extracellular space] + L-leucine [extracellular space] <=> H+ [cytosol] + L-leucine [cytosol]
   Genes: IKM_RS25080 or IKM_RS19580 or IKM_RS05065 or IKM_RS17765 or IKM_RS22605 or IKM_RS17085

108. Transport of L-Leucine via Sodium Symport
   L-leucine [extracellular space] + Sodium [extracellular space] => L-leucine [cytosol] + Sodium [cytosol]
   Genes: 1053247.3.1034_27.peg or 1053247.3.3552_27.peg or 1053247.3.3693_27.peg or 1053247.3.4092_27.peg or 1053247.3.4722_27.peg or 1053247.3.5190_27.peg

109. L-lysine transport out via proton antiport (cytoplasm to extracellular)
   H+ [extracellular space] + L-lysine [cytosol] => H+ [cytosol] + L-lysine [extracellular space]
   Genes: IKM_RS18795 or IKM_RS17395 or IKM_RS15425 or IKM_RS11870

110. L-Lactate Reversible Transport via Proton Symport
   H+ [extracellular space] + L-lactate [extracellular space] <=> H+ [cytosol] + L-lactate [cytosol]
   Genes: IKM_RS24705 or IKM_RS20530 or IKM_RS01820 or WP_002029741.1 or WP_002184647.1

111. maltohexaose transport via ABC system
   ATP [cytosol] + H2O [cytosol] + Maltohexaose [extracellular space] => ADP [cytosol] + H+ [cytosol] + Maltohexaose [cytosol] + phosphate [cytosol]
   Genes: IKM_RS07715 or IKM_RS07720 or (IKM_RS07695 or IKM_RS28300) or IKM_RS07710

112. Maltotriose transport via ABC system, EC 3.6.3
   ATP [cytosol] + H2O [cytosol] + maltotriose [extracellular space] => ADP [cytosol] + H+ [cytosol] + maltotriose [cytosol] + phosphate [cytosol]
   Genes: IKM_RS07715 and IKM_RS07720 and (IKM_RS28300 or IKM_RS07695) and IKM_RS07710

113. maltose transport via ABC system, EC 3.6.3.19
   ATP [cytosol] + H2O [cytosol] + Maltose [extracellular space] => ADP [cytosol] + H+ [cytosol] + Maltose [cytosol] + phosphate [cytosol]
   Genes: (IKM_RS28300 or IKM_RS07695) or (IKM_RS07710 and IKM_RS07720 and IKM_RS07715)

114. maltose transport via PEP:Pyr PTS
   Maltose [extracellular space] + Phosphoenolpyruvate [cytosol] => Maltose 6-phosphate [cytosol] + Pyruvate [cytosol]
   Genes: unknown gene and IKM_RS23705 and IKM_RS07530 and IKM_RS23705

115. D-mannose transport via PEP:Pyr PTS
   D-Mannose [extracellular space] + Phosphoenolpyruvate [cytosol] => D-Mannose 6-phosphate [cytosol] + Pyruvate [cytosol]
   Genes: unknown genes and IKM_RS07530

116. Methanol Diffusion
   methanol [extracellular space] <=> methanol [cytosol]

117. L-methionyl-L-alanine transport via ABC system
   ATP [cytosol] + H2O [cytosol] + L-methionyl-L-alanine [extracellular space] => ADP [cytosol] + H+ [cytosol] + L-methionyl-L-alanine [cytosol] + phosphate [cytosol]
   Genes: (IKM_RS27405 or IKM_RS27205 or IKM_RS22120 or IKM_RS20820) or (IKM_RS22610 or IKM_RS22130 or IKM_RS27215 or IKM_RS29920 or IKM_RS20830 or IKM_RS16205 or IKM_RS15710 or IKM_RS27415) or (IKM_RS27410 or IKM_RS22125 or IKM_RS20825 or IKM_RS27210) or (IKM_RS22420 or IKM_RS20840 or IKM_RS20810 or IKM_RS13385 or IKM_RS09860 or IKM_RS22140 or IKM_RS27225 or IKM_RS17955 or IKM_RS13205 or IKM_RS27370 or IKM_RS09865 or IKM_RS27230 or IKM_RS17200 or IKM_RS27375 or IKM_RS27400 or IKM_RS09870)

118. D-methionine transport via ABC system
   ATP [cytosol] + H2O [cytosol] + D-Methionine [extracellular space] => ADP [cytosol] + H+ [cytosol] + D-Methionine [cytosol] + phosphate [cytosol]
   Genes: unknown gene and (IKM_RS02875 or WP_002015935.1 or IKM_RS27465 or WP_002184726.1 or WP_002029488.1 or IKM_RS23380 or IKM_RS02870) and (IKM_RS27475 or IKM_RS02865 or IKM_RS23375)

119. L-methionine S-oxide transport via ABC system
   ATP [cytosol] + H2O [cytosol] + L-Methionine Sulfoxide [extracellular space] => ADP [cytosol] + H+ [cytosol] + L-Methionine Sulfoxide [cytosol] + phosphate [cytosol]
   Genes: (IKM_RS02875 or WP_002184726.1 or WP_002029488.1 or WP_002015935.1 or IKM_RS27465 or IKM_RS23380 or IKM_RS02870) and (IKM_RS23375 or IKM_RS02865 or IKM_RS27475) and unknown gene

120. L-methionine R-oxide transport via ABC system
   ATP [cytosol] + H2O [cytosol] + L-methionine-R-sulfoxide [extracellular space] => ADP [cytosol] + H+ [cytosol] + L-methionine-R-sulfoxide [cytosol] + phosphate [cytosol]
   Genes: unknown gene and (IKM_RS23380 or IKM_RS02870 or IKM_RS02875 or WP_002184726.1 or WP_002029488.1 or IKM_RS27465 or WP_002015935.1) and (IKM_RS23375 or IKM_RS27475 or IKM_RS02865)

121. L-methionine transport via ABC system
   ATP [cytosol] + H2O [cytosol] + L-methionine [extracellular space] => ADP [cytosol] + H+ [cytosol] + L-methionine [cytosol] + phosphate [cytosol]
   Genes: 1053247.3.2917_26.peg or 1053247.3.2918_27.peg or 1053247.3.2919_28.peg or 1053247.3.4851_23.peg or 1053247.3.4852_24.peg or 1053247.3.4853_25.peg or 1053247.3.5719_25.peg or 1053247.3.5720_23.peg or 1053247.3.5721_24.peg or 1053247.3.590_23.peg or 1053247.3.591_24.peg or 1053247.3.592_25.peg or 1053247.3.593_25.peg

122. L-methionine reversible transport via proton symport
   H+ [extracellular space] + L-methionine [extracellular space] <=> H+ [cytosol] + L-methionine [cytosol]
   Genes: 1053247.3.4099.peg

123. Menaquinone Secretion/ Uptake (Menaquinone 8)
   Menaquinone 8 [cytosol] <=> Menaquinone 8 [extracellular space]

124. mannitol transport via PEP:Pyr PTS
   D-Mannitol [extracellular space] + Phosphoenolpyruvate [cytosol] => D-Mannitol 1-phosphate [cytosol] + Pyruvate [cytosol]
   Genes: unknown genes and IKM_RS07530 and unknown genes

125. manganese transport in via proton symport
   H+ [extracellular space] + Mn2+ [extracellular space] => H+ [cytosol] + Mn2+ [cytosol]
   Genes: IKM_RS17940

126. molybdate transport via ABC system, EC 3.6.3.29
   ATP [cytosol] + H2O [cytosol] + Molybdate [extracellular space] => ADP [cytosol] + H+ [cytosol] + Molybdate [cytosol] + phosphate [cytosol]
   Genes: IKM_RS27335

127. Menaquinone 7 secretion
   Menaquinone 7 [cytosol] => Menaquinone 7 [extracellular space]

128. Uptake of Nicotinic Acid
   Nicotinate [extracellular space] => Nicotinate [cytosol]
   Genes: 1053247.3.132.peg

129. Sodium Proton Antiporter (H:Na Is 1:1)
   H+ [extracellular space] + Sodium [cytosol] <=> H+ [cytosol] + Sodium [extracellular space]
   Genes: IKM_RS04085 or (IKM_RS02595 or IKM_RS22535) or IKM_RS25125 or (IKM_RS25125 and (WP_002128996.1 or WP_002126686.1 or IKM_RS23510 or WP_002140215.1))

130. Transport of Ammonium ion, EC 3.2.1.18
   Ammonium [extracellular space] <=> Ammonium [cytosol]

131. nickel transport via ABC system, EC 3.6.3.24
   ATP [cytosol] + H2O [cytosol] + nickel [extracellular space] => ADP [cytosol] + H+ [cytosol] + nickel [cytosol] + phosphate [cytosol]
   Genes: IKM_RS09640

132. NMN permease
   NMN [extracellular space] => NMN [cytosol]
   Genes: 1053247.3.5697_8.peg

133. nitrate transport in via proton symport
   H+ [extracellular space] + Nitrate [extracellular space] => H+ [cytosol] + Nitrate [cytosol]
   Genes: IKM_RS16660

134. nitrate transport in via nitrite antiport
   Nitrite [cytosol] + Nitrate [extracellular space] => Nitrite [extracellular space] + Nitrate [cytosol]
   Genes: 1053247.3.3465_9.peg

135. O2 transport in via diffusion
   O2 [extracellular space] => O2 [cytosol]

136. Orotate Transporter
   H+ [extracellular space] + Orotate [extracellular space] => H+ [cytosol] + Orotate [cytosol]

137. Oxalate secretion by diffusion
   oxalate(2-) [cytosol] => oxalate(2-) [extracellular space]

138. Lead (Pb+2) ABC transporter
   ATP [cytosol] + H2O [cytosol] + Lead [cytosol] => ADP [cytosol] + H+ [cytosol] + Lead [extracellular space] + phosphate [cytosol]
   Genes: IKM_RS09175 or IKM_RS23895

139. pimelate transport via diffusion, reversible
   Pimelate [extracellular space] <=> Pimelate [cytosol]

140. phosphate transport via ABC system, EC 3.6.3.27
   ATP [cytosol] + H2O [cytosol] + phosphate [extracellular space] => ADP [cytosol] + H+ [cytosol] + 2 phosphate [cytosol]
   Genes: (IKM_RS25210 or IKM_RS06410) and (IKM_RS25215 or IKM_RS06415) and IKM_RS06420 and (IKM_RS25205 or IKM_RS06405)

141. PIt6b irreversible
   H+ [extracellular space] + phosphate [extracellular space] => H+ [cytosol] + phosphate [cytosol]
   Genes: IKM_RS19525

142. PIt7ir
   3 Sodium [extracellular space] + phosphate [extracellular space] => 3 Sodium [cytosol] + phosphate [cytosol]
   Genes: IKM_RS22785

143. Pantothenate sodium symporter
   Sodium [extracellular space] + (R)-Pantothenate [extracellular space] => Sodium [cytosol] + (R)-Pantothenate [cytosol]
   Genes: 1053247.3.2038_1.peg or 1053247.3.4300.peg

144. Diphosphate export via proton symport
   H+ [cytosol] + Diphosphate [cytosol] => H+ [extracellular space] + Diphosphate [extracellular space]
   Genes: IKM_RS19525

145. Transport of Proline via Pat4
   L-proline [extracellular space] <=> L-proline [cytosol]
   Genes: IKM_RS12450

146. L proline transport in via proton symport
   H+ [extracellular space] + L-proline [extracellular space] => H+ [cytosol] + L-proline [cytosol]
   Genes: IKM_RS12450

147. Na+/Proline-L Symporter
   Sodium [extracellular space] + L-proline [extracellular space] => Sodium [cytosol] + L-proline [cytosol]
   Genes: IKM_RS20580

148. Putrescine-ABC transport, EC 3.6.3.31
   ATP [cytosol] + H2O [cytosol] + Putrescine [extracellular space] => ADP [cytosol] + H+ [cytosol] + phosphate [cytosol] + Putrescine [cytosol]
   Genes: unknown gene and IKM_RS20355 and IKM_RS20350 and IKM_RS20360 and unknown gene and IKM_RS20365 and unknown gene

149. riboflavin transport in via proton symport reversible
   H+ [extracellular space] + Riboflavin [extracellular space] <=> H+ [cytosol] + Riboflavin [cytosol]
   Genes: IKM_RS19385

150. Riboflavin Transport (ATP Dependent)
   ATP [cytosol] + H2O [cytosol] + Riboflavin [extracellular space] => ADP [cytosol] + H+ [cytosol] + phosphate [cytosol] + Riboflavin [cytosol]
   Genes: 1053247.3.4049.peg

151. salicin transport via PEP:Pyr PTS
   Phosphoenolpyruvate [cytosol] + Salicin [extracellular space] => Pyruvate [cytosol] + Salicin 6-phosphate [cytosol]
   Genes: unknown genes and IKM_RS07530 and unknown gene

152. D sorbitol transport via PEPPyr PTS
   Phosphoenolpyruvate [cytosol] + D-glucitol [extracellular space] => Pyruvate [cytosol] + D-Sorbitol 6-phosphate [cytosol]
   Genes: IKM_RS07530 and unknown genes

153. sulfate transport in via proton symport
   H+ [extracellular space] + sulfate [extracellular space] <=> H+ [cytosol] + sulfate [cytosol]
   Genes: IKM_RS24920 or IKM_RS22260

154. spermidine transport via ABC system, EC 3.6.3.31
   ATP [cytosol] + H2O [cytosol] + Spermidine [extracellular space] => ADP [cytosol] + H+ [cytosol] + phosphate [cytosol] + Spermidine [cytosol]
   Genes: IKM_RS20355 and unknown gene and IKM_RS20350 and IKM_RS20360 and unknown gene and IKM_RS20365 and unknown gene

155. succinate transport via proton symport
   H+ [extracellular space] + Succinate [extracellular space] <=> H+ [cytosol] + Succinate [cytosol]

156. sucrose transport via PEP:Pyr PTS, EC 2.7.1.69
   Phosphoenolpyruvate [cytosol] + Sucrose [extracellular space] => Pyruvate [cytosol] + Sucrose 6-phosphate [cytosol]
   Genes: unknown gene and IKM_RS22915 and IKM_RS22915 and IKM_RS07530

157. sulfate transport via ABC system, EC 3.6.3.25
   ATP [cytosol] + H2O [cytosol] + sulfate [extracellular space] => ADP [cytosol] + H+ [cytosol] + phosphate [cytosol] + sulfate [cytosol]
   Genes: IKM_RS21195 and IKM_RS21190 and IKM_RS21205 and IKM_RS21200

158. thiamine transport via ABC system
   ATP [cytosol] + H2O [cytosol] + Thiamin [extracellular space] => ADP [cytosol] + H+ [cytosol] + phosphate [cytosol] + Thiamin [cytosol]
   Genes: 1053247.3.4814_23.peg or 1053247.3.4815_24.peg or 1053247.3.4816_25.peg or 1053247.3.4931_24.peg or 1053247.3.4932_23.peg or 1053247.3.4933_25.peg or 1053247.3.787_25.peg

159. L-threonine reversible transport via proton symport
   H+ [extracellular space] + L-threonine [extracellular space] <=> H+ [cytosol] + L-threonine [cytosol]

160. trehalose transport via PEP:Pyr PTS, EC 2.7.1.69
   Phosphoenolpyruvate [cytosol] + Trehalose [extracellular space] => Pyruvate [cytosol] + alpha,alpha-Trehalose 6-phosphate [cytosol]
   Genes: IKM_RS24805 and IKM_RS07530 and IKM_RS24805 and unknown gene

161. thiosulfate transport via ABC system, EC 3.6.3.25
   ATP [cytosol] + H2O [cytosol] + thiosulfate(2-) [extracellular space] => ADP [cytosol] + H+ [cytosol] + phosphate [cytosol] + thiosulfate(2-) [cytosol]
   Genes: IKM_RS21205 or IKM_RS21190

162. uracil transport in via proton symport
   H+ [extracellular space] + uracil [extracellular space] => H+ [cytosol] + uracil [cytosol]
   Genes: IKM_RS08320

163. Urea Transport via Facilitate Diffusion
   Urea [extracellular space] <=> Urea [cytosol]
   Genes: IKM_RS09635

164. L-valine transport via ABC system
   ATP [cytosol] + H2O [cytosol] + L-valine [extracellular space] => ADP [cytosol] + H+ [cytosol] + phosphate [cytosol] + L-valine [cytosol]
   Genes: 1053247.3.3668_26.peg or 1053247.3.3669_23.peg or 1053247.3.3670_24.peg or 1053247.3.3671_25.peg or 1053247.3.3672_22.peg

165. L-valine reversible transport via proton symport
   H+ [extracellular space] + L-valine [extracellular space] <=> H+ [cytosol] + L-valine [cytosol]
   Genes: IKM_RS17085 or IKM_RS17765 or IKM_RS22605 or IKM_RS19580 or IKM_RS05065 or IKM_RS25080

166. L-Valine Transport in via Sodium Symport
   Sodium [extracellular space] + L-valine [extracellular space] => Sodium [cytosol] + L-valine [cytosol]
   Genes: 1053247.3.1034_27.peg or 1053247.3.3552_27.peg or 1053247.3.3693_27.peg or 1053247.3.4092_27.peg or 1053247.3.4722_27.peg or 1053247.3.5190_27.peg

167. xanthine transport in via proton symport
   H+ [extracellular space] + Xanthine [extracellular space] => H+ [cytosol] + Xanthine [cytosol]
   Genes: 1053247.3.155.peg or 1053247.3.3957.peg or 1053247.3.488.peg

168. Major Facilitator (Mfs) Tcdb:2.A.18.6.3
   L-glutamate [extracellular space] + Sodium [extracellular space] => L-glutamate [cytosol] + Sodium [cytosol]
   Genes: IKM_RS19825 or IKM_RS01870

169. Major Facilitator(MFS) TCDB:2.A.1.14.6
   Chloride [extracellular space] <=> Chloride [cytosol]
   Genes: IKM_RS00740 or WP_002184488.1

170. Major Facilitator (Mfs) Tcdb:2.A.18.8.1
   H+ [extracellular space] + L-serine [extracellular space] => H+ [cytosol] + L-serine [cytosol]
   Genes: IKM_RS25095 or (IKM_RS11845 or IKM_RS10485 or IKM_RS10730)

171. Major Facilitator (Mfs) Tcdb:2.A.1.44.1
   L-serine [extracellular space] <=> L-serine [cytosol]
   Genes: 1053247.3.2150_12.peg or 1053247.3.2204_12.peg or 1053247.3.2441_12.peg

172. 7-Aminoclonazepam transport, reversible, hypothetical reaction
   7-Aminoclonazepam [extracellular space] <=> 7-Aminoclonazepam [cytosol]

173. 7-Amino Nitrozepam transport, reversible, hypothetical reaction
   7-Amino Nitrozepam [extracellular space] <=> 7-Amino Nitrozepam [cytosol]

174. Chloramphenicol transport, reversible, hypothetical reaction
   Chloramphenicol [extracellular space] <=> Chloramphenicol [cytosol]

175. Clonazepam transport, reversible, hypothetical reaction
   Clonazepam [extracellular space] <=> Clonazepam [cytosol]

176. Nitrosochloramphenicol transport, reversible, hypothetical reaction
   Nitrosochloramphenicol [extracellular space] <=> Nitrosochloramphenicol [cytosol]

177. Nitrazepam transport, reversible, hypothetical reaction
   Nitrazepam, Benzalin, Neozepam [extracellular space] <=> Nitrazepam, Benzalin, Neozepam [cytosol]

178. Copper transport via ABC system, EC 3.6.3.4
   ATP [cytosol] + Cu2+ [extracellular space] + H2O [cytosol] => ADP [cytosol] + Cu2+ [cytosol] + H+ [cytosol] + phosphate [cytosol]
   Genes: IKM_RS23895 or IKM_RS09175

179. Copper export via ATPase, EC 3.6.3, 3.6.3.4
   ATP [cytosol] + Cu2+ [cytosol] + H2O [cytosol] => ADP [cytosol] + Cu2+ [extracellular space] + H+ [cytosol] + phosphate [cytosol]
   Genes: IKM_RS23895 or IKM_RS09175

180. magnesium transport via ABC system, EC 3.6.3.2
   ATP [cytosol] + H2O [cytosol] + magnesium [extracellular space] => ADP [cytosol] + H+ [cytosol] + magnesium [cytosol] + phosphate [cytosol]

181. magnesium transport in/out via permease (no H+)
   magnesium [cytosol] <=> magnesium [extracellular space]
   Genes: (WP_002126507.1 or WP_002187970.1 or WP_000932386.1 or WP_002185814.1) or (WP_002067031.1 or IKM_RS17155 or IKM_RS07340)

182. D-ribose transport out via ABC system
   ATP [cytosol] + H2O [cytosol] + D-ribose [cytosol] => ADP [cytosol] + H+ [cytosol] + phosphate [cytosol] + D-ribose [extracellular space]
   Genes: (IKM_RS22955 or IKM_RS24960) and IKM_RS24970 and IKM_RS24955 and (IKM_RS22960 or IKM_RS24965)

183. D-ribose transport via ABC system, EC 3.6.3.17
   ATP [cytosol] + H2O [cytosol] + D-ribose [extracellular space] => ADP [cytosol] + H+ [cytosol] + phosphate [cytosol] + D-ribose [cytosol]
   Genes: (IKM_RS24960 or IKM_RS22955) and IKM_RS24970 and IKM_RS24955 and (IKM_RS22960 or IKM_RS24965)